One subsystem of bin20.mdl (vicru93/Community-scale-metabolic-modelling-in-AD), a genome-scale metabolic model of an organism or community that the file does not name: 14 reactions and 7 genes.
The model file names no subsystems; reactions are grouped by the subsystem or pathway that their identifiers have in BiGG, VMH, KEGG or MetaCyc, so a group may be only a fragment of its pathway.

reaction | equation | compartment | EC | gene rule | PMID
potassium irreversible transport via proton symporter | H+ [extracellular space] + K+ [extracellular space] ⇌ H+ [cytosol] + K+ [cytosol] | several | 2.A.37.-.- | bin20.fa_assembly.RAST.CDS.1671 and bin20.fa_assembly.RAST.CDS.1671_mRNA | -
Proton sodium antiport | H+ [cytosol] + Na+ [extracellular space] ⇌ H+ [extracellular space] + Na+ [cytosol] | several | - | bin20.fa_assembly.RAST.CDS.2892 and bin20.fa_assembly.RAST.CDS.2892_mRNA | -
GLUt2 | L-Glutamate [extracellular space] + H+ [extracellular space] ⇌ L-Glutamate [cytosol] + H+ [cytosol] | several | - | bin20.fa_assembly.RAST.CDS.2298 | -
iron (II) transport via diffusion (extracellular to periplasm) | Fe2+ [cytosol] ⇌ Fe2+ [extracellular space] | several | - | bin20.fa_assembly.RAST.CDS.170_mRNA and bin20.fa_assembly.RAST.CDS.170 | -
acetate reversible transport via proton symport | Acetate [extracellular space] + H+ [extracellular space] ⇌ Acetate [cytosol] + H+ [cytosol] | several | 2.A.1.13.- | - | -
O2 transport via diffusion | O2 [extracellular space] → O2 [cytosol] | several | - | - | -
Methanol diffusion | Methanol [extracellular space] ⇌ Methanol [cytosol] | several | - | - | -
acetaldehyde transport via diffusion (extracellular to periplasm) | Acetaldehyde [cytosol] ⇌ Acetaldehyde [extracellular space] | several | - | - | -
h2s transport (periplasm) | H2S [cytosol] ⇌ H2S [extracellular space] | several | - | - | -
calcium transport in/out via proton antiporter | Ca2+ [extracellular space] + H+ [cytosol] → Ca2+ [cytosol] + H+ [extracellular space] | several | 2.A.19.-.- | - | -
S-adenosylmethionine permease SAM3 | S-Adenosyl-L-methionine [extracellular space] + H+ [extracellular space] → S-Adenosyl-L-methionine [cytosol] + H+ [cytosol] | several | - | - | -
Thiamine transporter | H+ [extracellular space] + Thiamin [extracellular space] → Thiamin [cytosol] + H+ [cytosol] | several | - | - | -
GABA-specific permease | H+ [extracellular space] + 5-Aminolevulinate [extracellular space] → H+ [cytosol] + 5-Aminolevulinate [cytosol] | several | - | - | -
Cobalt-ABC transport | H2O [cytosol] + ATP [cytosol] + Co2+ [extracellular space] → ADP [cytosol] + Phosphate [cytosol] + H+ [cytosol] + Co2+ [cytosol] | several | - | - | -

Genes: bin20.fa_assembly.RAST.CDS.1671, bin20.fa_assembly.RAST.CDS.1671_mRNA, bin20.fa_assembly.RAST.CDS.2892, bin20.fa_assembly.RAST.CDS.2892_mRNA, bin20.fa_assembly.RAST.CDS.2298, bin20.fa_assembly.RAST.CDS.170_mRNA, bin20.fa_assembly.RAST.CDS.170

Subsystem: Transport, extracellular